One subsystem of FNEB6-bin-4 (celawson87/reverseEcology), a genome-scale metabolic model of an organism or community that the file does not name: 13 reactions and 13 genes.
The model file names no subsystems; reactions are grouped by the subsystem or pathway that their identifiers have in BiGG, VMH, KEGG or MetaCyc, so a group may be only a fragment of its pathway.

1. CoA:apo-[acyl-carrier-protein] pantetheinephosphotransferase, EC 2.7.8.-, 2.7.8.7
   CoA + apo-ACP <=> Adenosine 3-5-bisphosphate + H+ + ACP  (cytosol)
   Genes: FNEB6-bin-4_CDS_3210

2. ATP:pantothenate 4'-phosphotransferase, EC 2.7.1.33
   ATP + PAN <=> ADP + H+ + 4-phosphopantothenate  (cytosol)
   Genes: (FNEB6-bin-4_CDS_3208 or FNEB6-bin-4_CDS_3034) or (FNEB6-bin-4_CDS_3034 or FNEB6-bin-4_CDS_3208)

3. 4 Phosphopantothenate L cysteine ligase, EC 6.3.2.5
   CTP + L-Cysteine + 4-phosphopantothenate => PPi + CMP + 2 H+ + (R)-4'-Phosphopantothenoyl-L-cysteine  (cytosol)
   Genes: FNEB6-bin-4_CDS_3911

4. ATP:pantothenate 4'-phosphotransferase, EC 2.7.1.33
   ATP + N-Pantothenoylcysteine <=> ADP + H+ + (R)-4'-Phosphopantothenoyl-L-cysteine  (cytosol)
   Genes: FNEB6-bin-4_CDS_3208 or FNEB6-bin-4_CDS_3034

5. N-[(R)-4'-Phosphopantothenoyl]-L-cysteine carboxy-lyase, EC 4.1.1.36
   H+ + (R)-4'-Phosphopantothenoyl-L-cysteine => CO2 + Phosphopantetheine  (cytosol)
   Genes: (FNEB6-bin-4_CDS_3911 and FNEB6-bin-4_CDS_3911) or FNEB6-bin-4_CDS_2958

6. ATP:pantetheine-4'-phosphate adenylyltransferase, EC 2.7.7.3
   ATP + Phosphopantetheine <=> PPi + Dephospho-CoA  (cytosol)
   Genes: FNEB6-bin-4_CDS_4470

7. ATP:dephospho-CoA 3'-phosphotransferase, EC 2.7.1.24
   ATP + Dephospho-CoA => ADP + CoA + H+  (cytosol)
   Genes: FNEB6-bin-4_CDS_5173

8. ATP:pantothenate 4'-phosphotransferase, EC 2.7.1.33, 2.7.1.34
   ATP + Pantetheine <=> ADP + H+ + Phosphopantetheine  (cytosol)
   Genes: FNEB6-bin-4_CDS_3208 or FNEB6-bin-4_CDS_3034

9. 4 Phosphopantothenate L cysteine ligase, EC 6.3.2.5, 6.3.2.51
   ATP + L-Cysteine + 4-phosphopantothenate => PPi + AMP + 2 H+ + (R)-4'-Phosphopantothenoyl-L-cysteine  (cytosol)
   Genes: FNEB6-bin-4_CDS_3911

10. Pantoate NADP 2 oxidoreductase, EC 1.1.1.169
   NADP + Pantoate <=> NADPH + H+ + 2-Dehydropantoate  (cytosol)
   Genes: FNEB6-bin-4_CDS_4798 or (FNEB6-bin-4_CDS_3345 or FNEB6-bin-4_CDS_4142) or (FNEB6-bin-4_CDS_3345 or FNEB6-bin-4_CDS_4142)

11. 5 10 Methylenetetrahydrofolate 3 methyl 2 oxobutanoate hydroxymethyltransferase, EC 2.1.2.11
   H2O + 3-Methyl-2-oxobutanoate + 5-10-Methylenetetrahydrofolate <=> Tetrahydrofolate + 2-Dehydropantoate  (cytosol)
   Genes: FNEB6-bin-4_CDS_3997 or FNEB6-bin-4_CDS_3245

12. 2,3-Dihydroxy-3-methylbutanoate:NADP+ oxidoreductase (isomerizing), EC 1.1.1.86
   NADPH + H+ + ALCTT <=> NADP + 2,3-Dihydroxy-isovalerate  (cytosol)
   Genes: FNEB6-bin-4_CDS_4798 or FNEB6-bin-4_CDS_4798

13. 2,3-Dihydroxy-3-methylbutanoate hydro-lyase, EC 4.2.1.9
   2,3-Dihydroxy-isovalerate => H2O + 3-Methyl-2-oxobutanoate  (cytosol)
   Genes: FNEB6-bin-4_CDS_4801

Genes: FNEB6-bin-4_CDS_3911, FNEB6-bin-4_CDS_4801, FNEB6-bin-4_CDS_5173, FNEB6-bin-4_CDS_4470, FNEB6-bin-4_CDS_3210, FNEB6-bin-4_CDS_3208, FNEB6-bin-4_CDS_3034, FNEB6-bin-4_CDS_4798, FNEB6-bin-4_CDS_3345, FNEB6-bin-4_CDS_4142, FNEB6-bin-4_CDS_3997, FNEB6-bin-4_CDS_3245, FNEB6-bin-4_CDS_2958

Subsystem: Pantothenate and CoA biosynthesis